# Cardiolipin Biosynthesis CL(10:0/i-13:0/a-17:0/i-17:0) (SMP0603515)

Organism: Rattus norvegicus
Category: Metabolite Pathway / Metabolic
Propagated by homology from SMP0180843

## Description
Cardiolipin (CL) is an important component of the inner mitochondrial membrane where it constitutes about 20% of the total lipid composition. It is essential for the optimal function of numerous enzymes that are involved in mitochondrial energy metabolism (Wikipedia). Cardiolipin biosynthesis occurs mainly in the mitochondria, but there also exists an alternative synthesis route for CDP-diacylglycerol that takes place in the endoplasmic reticulum. This second route may supplement this pathway. All membrane-localized enzymes are coloured dark green in the image. First, dihydroxyacetone phosphate (or glycerone phosphate) from glycolysis is used by the cytosolic enzyme glycerol-3-phosphate dehydrogenase [NAD(+)] to synthesize sn-glycerol 3-phosphate. Second, the mitochondrial outer membrane enzyme glycerol-3-phosphate acyltransferase esterifies an acyl-group to the sn-1 position of sn-glycerol 3-phosphate to form 1-acyl-sn-glycerol 3-phosphate (lysophosphatidic acid or LPA). Third, the enzyme 1-acyl-sn-glycerol-3-phosphate acyltransferase converts LPA into phosphatidic acid (PA or 1,2-diacyl-sn-glycerol 3-phosphate) by esterifying an acyl-group to the sn-2 position of the glycerol backbone. PA is then transferred to the inner mitochondrial membrane to continue cardiolipin synthesis. Fourth, magnesium-dependent phosphatidate cytidylyltransferase catalyzes the conversion of PA into CDP-diacylglycerol. Fifth, CDP-diacylglycerol--glycerol-3-phosphate 3-phosphatidyltransferase synthesizes phosphatidylglycerophosphate (PGP). Sixth, phosphatidylglycerophosphatase and protein-tyrosine phosphatase dephosphorylates PGP to form phosphatidylglycerol (PG). Last, cardiolipin synthase catalyzes the synthesis of cardiolipin by transferring a phosphatidyl group from a second CDP-diacylglycerol to PG. It requires a divalent metal cation cofactor.

## References
PMID 15057822, PMID 22673903, PMID 15489334, PMID 15632090